Riboflavin metabolism - Mycobacterium tuberculosis UT205
KEGG pathway mtd00740
Organism: Mycobacterium tuberculosis UT205 (Prokaryotes > Bacteria > Actinomycetota > Mycobacterium)
Genes are placed on KEGG's reference pathway by orthology. The organism may not use every step.
Class: Metabolism > Metabolism of cofactors and vitamins

Riboflavin biosynthesis, plants and bacteria, GTP => riboflavin/FMN/FAD (module M00125, partly present)
1) GTP => 2,5-Diamino-6-(5-phospho-D-ribosylamino)pyrimidin-4(3H)-one. GTP + 4 H2O <=> Formate + 2,5-Diamino-6-(5-phospho-D-ribosylamino)pyrimidin-4(3H)-one + 2 Orthophosphate (R00425, EC 3.5.4.25). Catalysed by 3,4-dihydroxy 2-butanone 4-phosphate synthase / GTP cyclohydrolase II: ribA1 (UDA_1940), ribA2 (UDA_1415).
2) 2,5-Diamino-6-(5-phospho-D-ribosylamino)pyrimidin-4(3H)-one => 5-Amino-6-(5'-phosphoribosylamino)uracil. 2,5-Diamino-6-(5-phospho-D-ribosylamino)pyrimidin-4(3H)-one + H2O <=> 5-Amino-6-(5'-phosphoribosylamino)uracil + Ammonia (R03459, EC 3.5.4.26). Catalysed by diaminohydroxyphosphoribosylaminopyrimidine deaminase / 5-amino-6-(5-phosphoribosylamino)uracil reductase: ribG (UDA_1409).
3) 5-Amino-6-(5'-phosphoribosylamino)uracil => 5-Amino-6-(5'-phospho-D-ribitylamino)uracil. 5-Amino-6-(5'-phospho-D-ribitylamino)uracil + NADP+ <=> 5-Amino-6-(5'-phosphoribosylamino)uracil + NADPH + H+ (R03458, EC 1.1.1.193). Catalysed by diaminohydroxyphosphoribosylaminopyrimidine deaminase / 5-amino-6-(5-phosphoribosylamino)uracil reductase: ribG.
4) 5-Amino-6-(5'-phospho-D-ribitylamino)uracil => 5-Amino-6-(1-D-ribitylamino)uracil. Reaction R07280. No gene is listed for this step.
5) New starting compound: D-Ribulose 5-phosphate => L-3,4-Dihydroxybutan-2-one 4-phosphate. D-Ribulose 5-phosphate <=> L-3,4-Dihydroxybutan-2-one 4-phosphate + Formate (R07281, EC 4.1.99.12). Catalysed by 3,4-dihydroxy 2-butanone 4-phosphate synthase / GTP cyclohydrolase II: ribA1, ribA2.
6) 5-Amino-6-(1-D-ribitylamino)uracil + L-3,4-Dihydroxybutan-2-one 4-phosphate => 6,7-Dimethyl-8-(D-ribityl)lumazine. 5-Amino-6-(1-D-ribitylamino)uracil + L-3,4-Dihydroxybutan-2-one 4-phosphate <=> 6,7-Dimethyl-8-(D-ribityl)lumazine + 2 H2O + Orthophosphate (R04457, EC 2.5.1.78). Catalysed by 6,7-dimethyl-8-ribityllumazine synthase: ribH (UDA_1416).
7) 6,7-Dimethyl-8-(D-ribityl)lumazine => Riboflavin. 2 6,7-Dimethyl-8-(D-ribityl)lumazine <=> Riboflavin + 5-Amino-6-(1-D-ribitylamino)uracil (R00066, EC 2.5.1.9). Catalysed by riboflavin synthase: ribC (UDA_1412).
8) Riboflavin => FMN. ATP + Riboflavin <=> ADP + FMN (R00549, EC 2.7.1.26). Catalysed by riboflavin kinase / FMN adenylyltransferase: ribF (UDA_2786c).
9) FMN => FAD. ATP + FMN <=> Diphosphate + FAD (R00161, EC 2.7.7.2). Catalysed by riboflavin kinase / FMN adenylyltransferase: ribF.

Further reactions
* Reduced FMN => Dimethylbenzimidazole. Reduced FMN + Oxygen <=> Dimethylbenzimidazole + D-Erythrose 4-phosphate + H2O (R09083, EC 1.13.11.79). Catalysed by 5,6-dimethylbenzimidazole synthase: UDA_0306.
